Path2Models BMID000000141067: Glycerolipid metabolism
Organism: Actinoplanes missouriensis (strain ATCC 14538 / DSM 43046 / CBS 188.64 / JCM 3121 / NCIMB 12654 / NBRC 102363 / 431)
7 reactions and 12 genes.
The model assigns no subsystems; reactions are grouped by the KEGG pathway of their KEGG reaction, so a group may be only a fragment of its pathway. Arrows are two-way because the pipeline did not curate directions.

- H(+) + 3-phospho-D-glycerate + ADP ⇌ D-glycerate + ATP in the intracellular. ATP:(R)-glycerate 3-phosphotransferase (EC 2.7.1.31), encoded by AMIS_14090.
- a 1,2-diacylglycerol-3-phosphate + CoA ⇌ 1-acyl-sn-glycerol 3-phosphate + acyl-CoA in the intracellular. acyl-CoA:1-acyl-sn-glycerol-3-phosphate 2-O-acyltransferase (EC 2.3.1.51), encoded by AMIS_11360 or AMIS_14480 or AMIS_30940.
- CoA + 1-acyl-sn-glycerol 3-phosphate ⇌ acyl-CoA + sn-glycerol 3-phosphate(2-) in the intracellular. acyl-CoA:sn-glycerol-3-phosphate 1-O-acyltransferase (EC 2.3.1.15), encoded by AMIS_70670.
- H(+) + sn-glycerol 3-phosphate(2-) + ADP ⇌ ATP + alditol in the intracellular. ATP:glycerol 3-phosphotransferase (EC 2.7.1.30), encoded by AMIS_57960 or AMIS_57990.
- H2O + sn-glycerol 3-phosphate(2-) ⇌ alditol + phosphate in the intracellular. sn-glycerol-3-phosphate phosphohydrolase (EC 3.1.3.21), encoded by AMIS_57960 or AMIS_57990.
- H(+) + ADP + glycerone phosphate ⇌ ATP + glycerone in the intracellular. ATP:glycerone phosphotransferase (EC 2.7.1.29), encoded by AMIS_56230 or AMIS_56240.
- 3-[alpha-D-galactosyl-(1->6)-beta-D-galactosyl]-1,2-diacyl-sn-glycerol + H2O ⇌ D-galactopyranose + 1,2-diacyl-3-beta-D-galactosyl-sn-glycerol in the intracellular. Digalactosyl-diacylglycerol galactohydrolase (EC 3.2.1.22), encoded by AMIS_28310 or AMIS_29900 or AMIS_64830.

Genes: AMIS_14090, AMIS_11360, AMIS_14480, AMIS_30940, AMIS_70670, AMIS_56230, AMIS_56240, AMIS_57960, AMIS_57990, AMIS_28310, AMIS_29900, AMIS_64830